# Cardiolipin Biosynthesis CL(a-13:0/14:0/14:0/i-24:0) (SMP0675022)

Organism: Rattus norvegicus
Category: Metabolite Pathway / Metabolic
Propagated by homology from SMP0230536

## Description
Cardiolipin (CL) is an important component of the inner mitochondrial membrane where it constitutes about 20% of the total lipid composition. It is essential for the optimal function of numerous enzymes that are involved in mitochondrial energy metabolism (Wikipedia). Cardiolipin biosynthesis occurs mainly in the mitochondria, but there also exists an alternative synthesis route for CDP-diacylglycerol that takes place in the endoplasmic reticulum. This second route may supplement this pathway. All membrane-localized enzymes are coloured dark green in the image. First, dihydroxyacetone phosphate (or glycerone phosphate) from glycolysis is used by the cytosolic enzyme glycerol-3-phosphate dehydrogenase [NAD(+)] to synthesize sn-glycerol 3-phosphate. Second, the mitochondrial outer membrane enzyme glycerol-3-phosphate acyltransferase esterifies an acyl-group to the sn-1 position of sn-glycerol 3-phosphate to form 1-acyl-sn-glycerol 3-phosphate (lysophosphatidic acid or LPA). Third, the enzyme 1-acyl-sn-glycerol-3-phosphate acyltransferase converts LPA into phosphatidic acid (PA or 1,2-diacyl-sn-glycerol 3-phosphate) by esterifying an acyl-group to the sn-2 position of the glycerol backbone. PA is then transferred to the inner mitochondrial membrane to continue cardiolipin synthesis. Fourth, magnesium-dependent phosphatidate cytidylyltransferase catalyzes the conversion of PA into CDP-diacylglycerol. Fifth, CDP-diacylglycerol--glycerol-3-phosphate 3-phosphatidyltransferase synthesizes phosphatidylglycerophosphate (PGP). Sixth, phosphatidylglycerophosphatase and protein-tyrosine phosphatase dephosphorylates PGP to form phosphatidylglycerol (PG). Last, cardiolipin synthase catalyzes the synthesis of cardiolipin by transferring a phosphatidyl group from a second CDP-diacylglycerol to PG. It requires a divalent metal cation cofactor.

## References
PMID 15057822, PMID 22673903, PMID 15489334, PMID 15632090